S-methyl-5-thio-alpha-D-ribose 1-phosphate degradation II in an organism or community that the file does not name
Subsystem of GCA_000024265.1 (dienerlab/2026_strain_course), a genome-scale metabolic model of an organism or community that the file does not name. It holds 5 reactions and 3 genes.

- MTTL + O-Acetyl-L-homoserine → H+ + L-Methionine + Acetate in the cytosol. O-acetyl-L-homoserine:methanethiol 3-amino-3-carboxypropyltransferase (EC 2.5.1.49), encoded by CP001726_1_298.
- O-Acetyl-L-homoserine + H2S → Homocysteine + Acetate in the cytosol. O-acetyl-L-homoserine:hydrogen sulfide S-(3-amino-3-carboxypropyl)transferase (EC 2.5.1.49), encoded by CP001726_1_298.
- methylthioribose-1-phosphate ⇌ methylthioribulose-1-phosphate in the cytosol. 5-Methylthio-5-deoxy-D-ribose-1-phosphate ketol-isomerase (EC 5.3.1.23), encoded by CP001726_1_1397.
- O-Acetyl-L-serine + H2S2O3 + trdrd → H+ + Acetate + L-Cysteine + Sulfite + trdox in the cytosol. O3-acetyl-L-serine:thiosulfate 2-amino-2-carboxyethyltransferase (reducing, L-cysteine-forming) (EC 2.5.1.47), encoded by CP001726_1_2282 or CP001726_1_298.
- 5-Deoxyribose-1-phosphate ⇌ 5-deoxy-D-ribulose-1-phosphate-c0 in the cytosol. S-methyl-5-thioribose-1-phosphate isomerase (EC 5.3.1.23), encoded by CP001726_1_1397.